# Cardiolipin Biosynthesis CL(11:0/i-13:0/14:0/i-14:0) (SMP0261547)

Organism: Mus musculus
Category: Metabolite Pathway / Metabolic

## Summary
Cardiolipin (CL) is an important component of the inner mitochondrial membrane where it constitutes about 20% of the total lipid composition. It is essential for the optimal function of numerous enzymes that are involved in mitochondrial energy metabolism (Wikipedia). Cardiolipin biosynthesis occurs mainly in the mitochondria, but there also exists an alternative synthesis route for CDP-diacylglycerol that takes place in the endoplasmic reticulum. This second route may supplement this pathway. All membrane-localized enzymes are coloured dark green in the image. First, dihydroxyacetone phosphate (or glycerone phosphate) from glycolysis is used by the cytosolic enzyme glycerol-3-phosphate dehydrogenase [NAD(+)] to synthesize sn-glycerol 3-phosphate. Second, the mitochondrial outer membrane enzyme glycerol-3-phosphate acyltransferase esterifies an acyl-group to the sn-1 position of sn-glycerol 3-phosphate to form 1-acyl-sn-glycerol 3-phosphate (lysophosphatidic acid or LPA). Third, the enzyme 1-acyl-sn-glycerol-3-phosphate acyltransferase converts LPA into phosphatidic acid (PA or 1,2-diacyl-sn-glycerol 3-phosphate) by esterifying an acyl-group to the sn-2 position of the glycerol backbone. PA is then transferred to the inner mitochondrial membrane to continue cardiolipin synthesis. Fourth, magnesium-dependent phosphatidate cytidylyltransferase catalyzes the conversion of PA into CDP-diacylglycerol. Fifth, CDP-diacylglycerol--glycerol-3-phosphate 3-phosphatidyltransferase synthesizes phosphatidylglycerophosphate (PGP). Sixth, phosphatidylglycerophosphatase and protein-tyrosine phosphatase dephosphorylates PGP to form phosphatidylglycerol (PG). Last, cardiolipin synthase catalyzes the synthesis of cardiolipin by transferring a phosphatidyl group from a second CDP-diacylglycerol to PG. It requires a divalent metal cation cofactor.

## Reactions among these elements
1. Dihydroxyacetone phosphate + NADH => Glycerol 3-phosphate + NAD; catalysed by Glycerol-3-phosphate dehydrogenase [NAD(+)], cytoplasmic (Gpd1)

## Proteins
Glycerol-3-phosphate dehydrogenase [NAD(+)], cytoplasmic (Gpd1, P13707); Glycerol-3-phosphate dehydrogenase [NAD(+)], cytoplasmic (Gpd1, Q5DTS5); 1-Acyl-sn-glycerol-3-phosphate acyltransferase epsilon (Agpat5, Q9D1E8); 1-acyl-sn-glycerol-3-phosphate acyltransferase epsilon (Agpat5, Q8CGN6); Phosphatidate cytidylyltransferase 2 (Cds2, Q99L43); Phosphatidate cytidylyltransferase 2 (Cds2, Q6NSU1); CDP-diacylglycerol--glycerol-3-phosphate 3-phosphatidyltransferase, mitochondrial (Pgs1, Q8BHF7); CDP-diacylglycerol--glycerol-3-phosphate 3-phosphatidyltransferase, mitochondrial (Pgs1, Q8R4R7); Phosphatidylglycerophosphatase and protein-tyrosine phosphatase 1 (Ptpmt1, Q66GT5); Phosphatidylglycerophosphatase and protein-tyrosine phosphatase 1 (Ptpmt1, Q9D622); Glycerol-3-phosphate acyltransferase; Cardiolipin synthase

## Genes in the diagram
Gpam, Crls1

## Metabolites
Coenzyme A; Cytidine monophosphate; Cytidine triphosphate; Dihydroxyacetone phosphate; Glycerol 3-phosphate; Hydrogen Ion; Isotridecanoyl-CoA; NAD; NADH; PG(16:0/16:0); Phosphate; Pyrophosphate; Undecanoyl-CoA; Water

## References
PMID 3027100, PMID 3755721, PMID 3015943, PMID 1721057, PMID 16682971, PMID 16141072